Pyrimidine metabolism in an organism or community that the file does not name
Subsystem of NP_bin_53_pep (JianfengLiu1/Biohydrogen_GEMs_iMeta), a genome-scale metabolic model of an organism or community that the file does not name. It holds 5 reactions and 3 genes.
The model file names no subsystems; reactions are grouped by the subsystem or pathway that their identifiers have in BiGG, VMH, KEGG or MetaCyc, so a group may be only a fragment of its pathway.

reaction | equation | compartment | EC | gene rule | PMID
DCMPDA: DCMP deaminase | DCMP + H2O + H+ -> DUMP + Ammonium | cytosol | 3.5.4.12 | NP_bin_53_GM001579 | -
PYNP1: Pyrimidine-nucleoside phosphorylase (cytosine) | Cytosine + Alpha-D-Ribose 1-phosphate <-> Cytidine + Phosphate | cytosol | 2.4.2.2 | - | -
ITCY: ITP:cytidine 5'-phosphotransferase | Cytidine + ITP -> CMP + H+ + IDP | cytosol | 2.7.1.48 | NP_bin_53_GM000656 | -
PYK5: Pyruvate kinase(5) | H+ + IDP + Phosphoenolpyruvate -> ITP + Pyruvate | cytosol | 2.7.1.40 | NP_bin_53_GM000962 | -
URIK3: Uridine kinase (ITP:Uridine) | ITP + Uridine -> H+ + IDP + UMP | cytosol | 2.7.1.48 | NP_bin_53_GM000656 | -

Genes: NP_bin_53_GM001579, NP_bin_53_GM000656, NP_bin_53_GM000962